A KEGG organism pathway
Organism: Stieleria bergensis SV_7m_r (Prokaryotes > Bacteria > Planctomycetota > Pirellulales)
The steps and any description are KEGG's general ones. This genome's genes are matched to them by orthology.
Only part of this genome's gene assignments is listed here.

Reactions
3-(Imidazol-4-yl)-2-oxopropyl phosphate <=> L-Histidinol phosphate. L-Histidinol phosphate + 2-Oxoglutarate <=> 3-(Imidazol-4-yl)-2-oxopropyl phosphate + L-Glutamate (R03243, EC 2.6.1.9). Catalysed by histidinol-phosphate aminotransferase: hisC (SV7mr_08700).
L-Glutamyl-tRNA(Glu) <=> (S)-4-Amino-5-oxopentanoate. L-Glutamyl-tRNA(Glu) + NADPH + H+ <=> (S)-4-Amino-5-oxopentanoate + tRNA(Glu) + NADP+ (R04109, EC 1.2.1.70). Catalysed by glutamyl-tRNA reductase: hemA (SV7mr_53490).
Glycine <=> Ammonia. Glycine + Tetrahydrofolate + NAD+ <=> 5,10-Methylenetetrahydrofolate + Ammonia + CO2 + NADH + H+ (R01221, EC 1.4.1.27). Catalysed by dihydrolipoyl dehydrogenase: lpdA (SV7mr_40810), lpd (SV7mr_45080); glycine cleavage system T protein (aminomethyltransferase): gcvT (SV7mr_05860).
GTP <=> 2,5-Diamino-6-(5-phospho-D-ribosylamino)pyrimidin-4(3H)-one. GTP + 4 H2O <=> Formate + 2,5-Diamino-6-(5-phospho-D-ribosylamino)pyrimidin-4(3H)-one + 2 Orthophosphate (R00425, EC 3.5.4.25). Catalysed by 3,4-dihydroxy 2-butanone 4-phosphate synthase / GTP cyclohydrolase II: ribBA (SV7mr_03860).
D-Ribulose 5-phosphate <=> L-3,4-Dihydroxybutan-2-one 4-phosphate. D-Ribulose 5-phosphate <=> L-3,4-Dihydroxybutan-2-one 4-phosphate + Formate (R07281, EC 4.1.99.12). Catalysed by 3,4-dihydroxy 2-butanone 4-phosphate synthase / GTP cyclohydrolase II: ribBA.
6,7-Dimethyl-8-(D-ribityl)lumazine <=> Riboflavin. 2 6,7-Dimethyl-8-(D-ribityl)lumazine <=> Riboflavin + 5-Amino-6-(1-D-ribitylamino)uracil (R00066, EC 2.5.1.9). Catalysed by riboflavin synthase: ribE (SV7mr_28770).
(2S,4S)-4-Hydroxy-2,3,4,5-tetrahydrodipicolinate <=> 2,3,4,5-Tetrahydrodipicolinate. 2,3,4,5-Tetrahydrodipicolinate + NAD+ + H2O <=> (2S,4S)-4-Hydroxy-2,3,4,5-tetrahydrodipicolinate + NADH + H+ (R04198, EC 1.17.1.8). Catalysed by 4-hydroxy-tetrahydrodipicolinate reductase: dapB (SV7mr_08780).
(2S,4S)-4-Hydroxy-2,3,4,5-tetrahydrodipicolinate <=> 2,3,4,5-Tetrahydrodipicolinate. 2,3,4,5-Tetrahydrodipicolinate + NADP+ + H2O <=> (2S,4S)-4-Hydroxy-2,3,4,5-tetrahydrodipicolinate + NADPH + H+ (R04199, EC 1.17.1.8). Catalysed by 4-hydroxy-tetrahydrodipicolinate reductase: dapB.
L-Citrulline <=> N-(L-Arginino)succinate. ATP + L-Citrulline + L-Aspartate <=> AMP + Diphosphate + N-(L-Arginino)succinate (R01954, EC 6.3.4.5). Catalysed by argininosuccinate synthase: argG (SV7mr_09240).
Phenylpyruvate <=> L-Phenylalanine. L-Phenylalanine + 2-Oxoglutarate <=> Phenylpyruvate + L-Glutamate (R00694, EC 2.6.1.9). Catalysed by histidinol-phosphate aminotransferase: hisC.
Acetate <=> Acetyl-CoA. ATP + Acetate + CoA <=> AMP + Diphosphate + Acetyl-CoA (R00235, EC 6.2.1.1). Catalysed by acetyl-CoA synthetase: acsA (SV7mr_32190).
Pyruvate <=> Phosphoenolpyruvate. ATP + Pyruvate <=> ADP + Phosphoenolpyruvate (R00200, EC 2.7.1.40). Catalysed by pyruvate kinase: pykF (SV7mr_01720).
Pyruvate <=> Acetyl-CoA. Pyruvate + CoA + NAD+ <=> Acetyl-CoA + CO2 + NADH + H+ (R00209, EC 1.2.1.104). Catalysed by dihydrolipoyl dehydrogenase: lpdA, lpd.
L-Tyrosine <=> 3-(4-Hydroxyphenyl)pyruvate. L-Tyrosine + 2-Oxoglutarate <=> 3-(4-Hydroxyphenyl)pyruvate + L-Glutamate (R00734, EC 2.6.1.9). Catalysed by histidinol-phosphate aminotransferase: hisC.
2-Oxoglutarate <=> Succinyl-CoA. 2-Oxoglutarate + CoA + NAD+ <=> Succinyl-CoA + CO2 + NADH + H+ (R08549, EC 1.2.1.105). Catalysed by dihydrolipoyl dehydrogenase: lpdA, lpd.
N-Acetyl-L-glutamate <=> N-Acetyl-L-glutamate 5-phosphate. ATP + N-Acetyl-L-glutamate <=> ADP + N-Acetyl-L-glutamate 5-phosphate (R02649, EC 2.7.2.8). Catalysed by acetylglutamate kinase: argB (SV7mr_01110).
L-Proline <=> (S)-1-Pyrroline-5-carboxylate. L-Proline + Quinone <=> (S)-1-Pyrroline-5-carboxylate + Hydroquinone (R01253, EC 1.5.5.2). Catalysed by RHH-type transcriptional regulator, proline utilization regulon repressor / proline dehydrogenase / delta 1-pyrroline-5-carboxylate dehydrogenase: putA (SV7mr_33490).
D-Fructose 6-phosphate <=> D-Fructose 1,6-bisphosphate. ATP + D-Fructose 6-phosphate <=> ADP + D-Fructose 1,6-bisphosphate (R00756, EC 2.7.1.11). Catalysed by ATP-dependent phosphofructokinase / diphosphate-dependent phosphofructokinase: pfp (SV7mr_47020).
D-Fructose 6-phosphate <=> D-Fructose 1,6-bisphosphate. Diphosphate + D-Fructose 6-phosphate <=> Orthophosphate + D-Fructose 1,6-bisphosphate (R00764, EC 2.7.1.90). Catalysed by ATP-dependent phosphofructokinase / diphosphate-dependent phosphofructokinase: pfp.
2-Oxoadipate <=> Glutaryl-CoA. 2-Oxoadipate + CoA + NAD+ <=> Glutaryl-CoA + CO2 + NADH + H+ (R01933, EC 1.2.1.-). Catalysed by dihydrolipoyl dehydrogenase: lpdA, lpd.
(S)-Malate <=> Fumarate. (S)-Malate <=> Fumarate + H2O (R01082, EC 4.2.1.2). Catalysed by fumarate hydratase, class II: fumC (SV7mr_16970).
D-Glucose 1-phosphate <=> alpha-D-Glucose 6-phosphate (R00959, EC 5.4.2.2). Catalysed by phosphoglucomutase: pgcA (SV7mr_14330).
D-Glucose 1-phosphate <=> D-Glucose 6-phosphate (R08639, EC 5.4.2.2). Catalysed by phosphoglucomutase: pgcA.
D-Glucono-1,5-lactone <=> D-Gluconic acid. D-Glucono-1,5-lactone + H2O <=> D-Gluconic acid (R01519, EC 3.1.1.17). Catalysed by gluconolactonase: gnl_1 (SV7mr_06490).
Starch <=> D-Glucose 1-phosphate. Starch + Orthophosphate <=> Amylose + D-Glucose 1-phosphate (R02111, EC 2.4.1.1). Catalysed by 4-alpha-glucanotransferase: amyA (SV7mr_45030).
Succinate <=> Succinyl-CoA. ATP + Succinate + CoA <=> ADP + Orthophosphate + Succinyl-CoA (R00405, EC 6.2.1.5). Catalysed by succinyl-CoA synthetase alpha subunit: sucD_1 (SV7mr_09950); succinyl-CoA synthetase beta subunit: sucC (SV7mr_09940).
Xanthosine 5'-phosphate <=> Xanthine. Xanthosine 5'-phosphate + Diphosphate <=> Xanthine + 5-Phospho-alpha-D-ribose 1-diphosphate (R02142, EC 2.4.2.8). Catalysed by hypoxanthine phosphoribosyltransferase: hpt (SV7mr_16230).
Sulfate <=> Adenylyl sulfate. ATP + Sulfate <=> Diphosphate + Adenylyl sulfate (R00529, EC 2.7.7.4). Catalysed by sulfate adenylyltransferase subunit 2: cysD (SV7mr_21200).
2-(Formamido)-N1-(5'-phosphoribosyl)acetamidine <=> Aminoimidazole ribotide. ATP + 2-(Formamido)-N1-(5'-phosphoribosyl)acetamidine <=> ADP + Orthophosphate + Aminoimidazole ribotide (R04208, EC 6.3.3.1). Catalysed by phosphoribosylformylglycinamidine cyclo-ligase: purM (SV7mr_14370).
Enzyme N6-(dihydrolipoyl)lysine + NAD+ <=> Enzyme N6-(lipoyl)lysine + NADH + H+ (R07618, EC 1.8.1.4). Catalysed by dihydrolipoyl dehydrogenase: lpdA, lpd.

Name of this pathway: Biosynthesis of secondary metabolites - Stieleria bergensis SV_7m_r
KEGG pathway sber01110
Class: Pathway map
